Cardiolipin Biosynthesis CL(18:2(9Z,12Z)/18:1(9Z)/18:4(6Z,9Z,12Z,15Z)/16:0) (PW300874)

Organism: Mus musculus
Category: Metabolic
Propagated by homology from PW219163

Summary:
Cardiolipin (CL) is an important component of the inner mitochondrial membrane where it constitutes about 20% of the total lipid composition. It is essential for the optimal function of numerous enzymes that are involved in mitochondrial energy metabolism (Wikipedia). Cardiolipin biosynthesis occurs mainly in the mitochondria, but there also exists an alternative synthesis route for CDP-diacylglycerol that takes place in the endoplasmic reticulum. This second route may supplement this pathway. All membrane-localized enzymes are coloured dark green in the image. First, dihydroxyacetone phosphate (or glycerone phosphate) from glycolysis is used by the cytosolic enzyme glycerol-3-phosphate dehydrogenase [NAD(+)] to synthesize sn-glycerol 3-phosphate. Second, the mitochondrial outer membrane enzyme glycerol-3-phosphate acyltransferase esterifies an acyl-group to the sn-1 position of sn-glycerol 3-phosphate to form 1-acyl-sn-glycerol 3-phosphate (lysophosphatidic acid or LPA). Third, the enzyme 1-acyl-sn-glycerol-3-phosphate acyltransferase converts LPA into phosphatidic acid (PA or 1,2-diacyl-sn-glycerol 3-phosphate) by esterifying an acyl-group to the sn-2 position of the glycerol backbone. PA is then transferred to the inner mitochondrial membrane to continue cardiolipin synthesis. Fourth, magnesium-dependent phosphatidate cytidylyltransferase catalyzes the conversion of PA into CDP-diacylglycerol. Fifth, CDP-diacylglycerol--glycerol-3-phosphate 3-phosphatidyltransferase synthesizes phosphatidylglycerophosphate (PGP). Sixth, phosphatidylglycerophosphatase and protein-tyrosine phosphatase dephosphorylates PGP to form phosphatidylglycerol (PG). Last, cardiolipin synthase catalyzes the synthesis of cardiolipin by transferring a phosphatidyl group from a second CDP-diacylglycerol to PG. It requires a divalent metal cation cofactor.

Reactions among these elements:
1. Dihydroxyacetone phosphate + NADH => Glycerol 3-phosphate + NAD; catalyst: Glycerol-3-phosphate dehydrogenase [NAD(+)], cytoplasmic (Gpd1)
2. Linoleoyl-CoA + Glycerol 3-phosphate => Coenzyme A + LysoPA(18:2(9Z,12Z)/0:0); catalyst: Glycerol-3-phosphate acyltransferase (Gpam), glycerol-3-phosphate acyltransferase
3. LysoPA(18:2(9Z,12Z)/0:0) + Oleoyl-CoA => PA(18:2(9Z,12Z)/18:1(9Z)) + Coenzyme A; catalyst: 1-Acyl-sn-glycerol-3-phosphate acyltransferase epsilon (Agpat5)
4. Cytidine triphosphate + PA(18:2(9Z,12Z)/18:1(9Z)) => Pyrophosphate + CDP-DG(18:2(9Z,12Z)/18:1(9Z)); catalyst: Phosphatidate cytidylyltransferase 2 (Cds2)
5. CDP-DG(18:2(9Z,12Z)/18:1(9Z)) + Glycerol 3-phosphate => PGP(18:2(9Z,12Z)/18:1(9Z)) + Cytidine monophosphate; catalyst: CDP-diacylglycerol--glycerol-3-phosphate 3-phosphatidyltransferase, mitochondrial (Pgs1)

Proteins:
Glycerol-3-phosphate dehydrogenase [NAD(+)], cytoplasmic (Gpd1, P13707); Glycerol-3-phosphate dehydrogenase [NAD(+)], cytoplasmic (Gpd1, Q5DTS5); 1-Acyl-sn-glycerol-3-phosphate acyltransferase epsilon (Agpat5, Q9D1E8); 1-acyl-sn-glycerol-3-phosphate acyltransferase epsilon (Agpat5, Q8CGN6); Phosphatidate cytidylyltransferase 2 (Cds2, Q99L43); Phosphatidate cytidylyltransferase 2 (Cds2, Q6NSU1); CDP-diacylglycerol--glycerol-3-phosphate 3-phosphatidyltransferase, mitochondrial (Pgs1, Q8BHF7); CDP-diacylglycerol--glycerol-3-phosphate 3-phosphatidyltransferase, mitochondrial (Pgs1, Q8R4R7); Phosphatidylglycerophosphatase and protein-tyrosine phosphatase 1 (Ptpmt1, Q66GT5); Phosphatidylglycerophosphatase and protein-tyrosine phosphatase 1 (Ptpmt1, Q9D622); Glycerol-3-phosphate acyltransferase; Cardiolipin synthase

Genes in the diagram:
Gpam, Crls1

Metabolites:
CDP-DG(18:2(9Z,12Z)/18:1(9Z)); Coenzyme A; Cytidine monophosphate; Cytidine triphosphate; Dihydroxyacetone phosphate; Glycerol 3-phosphate; Hydrogen Ion; Linoleoyl-CoA; LysoPA(18:2(9Z,12Z)/0:0); NAD; NADH; Oleoyl-CoA; PA(18:2(9Z,12Z)/18:1(9Z)); PG(16:0/16:0); PGP(18:2(9Z,12Z)/18:1(9Z)); Phosphate; Pyrophosphate; Water